chitin degradation III (Serratia) in an organism or community that the file does not name
Subsystem of output_pathwaytools_CFT073 (PaulineGHG/aucomana), a genome-scale metabolic model of an organism or community that the file does not name. It holds 3 reactions and 2 genes.

1. Probable bifunctional chitinase/lysozyme precursor (3.2.1.14-RXN)
   chitin + H2O -> 2 a chitodextrin  (cytosol)
   Genes: c4109

2. Probable bifunctional chitinase/lysozyme precursor (RXN-12309)
   a chitodextrin + H2O -> N,N'-diacetylchitobiose  (cytosol)
   Genes: c4109

3. N,N'-diacetylchitobiose β-N-acetylglucosaminidase (RXN-12625)
   N,N'-diacetylchitobiose + H2O -> 2 N-Acetyl-D-glucosamine  (cytosol)
   Genes: c1380

Genes: c4109, c1380